BP (cumbof/muODE): chitin derivatives degradation
Organism: an organism or community that the file does not name
3 reactions and 2 genes.

1. ATP:D-glucosamine 6-phosphotransferase (rxn01439_c0), EC 2.7.1.1, 2.7.1.2
   ATP + GLUM => H+ + ADP + D-Glucosamine phosphate  (cytosol)
   Genes: ABXX02000003_1_392

2. D-glucosamine-6-phosphate aminohydrolase (ketol isomerizing) (rxn00552_c0), EC 3.5.99.6
   H2O + D-Glucosamine phosphate => NH3 + D-fructose-6-phosphate  (cytosol)
   Genes: ABXX02000006_1_28

3. D-glucosamine-6-phosphate aminohydrolase (ketol isomerizing) (rxn15061_c0), EC 3.5.99.6
   H2O + D-Glucosamine phosphate => NH3 + 6-O-phosphonato-beta-D-fructofuranose  (cytosol)
   Genes: ABXX02000006_1_28